AGORA2 Streptococcus pneumoniae GA58771: Vitamin B2 metabolism
Organism: Streptococcus pneumoniae GA58771
11 reactions and 9 genes.

1. 3,4-Dihydroxy-2-butanone-4-phosphate synthase, EC 4.1.99.12
   D-ribulose 5-phosphate(2-) => 3,4-dihydroxy-2-butanone 4-phosphate + Formate + proton  (cytosol)
   Genes: 1105121.3.180_6.peg

2. riboflavin synthase, EC 2.5.1.9
   4-(1-D-Ribitylamino)-5-aminouracil + 3,4-dihydroxy-2-butanone 4-phosphate => 6,7-Dimethyl-8-(1-D-ribityl)lumazine + 2 Water + hydrogenphosphate  (cytosol)
   Genes: 1105121.3.179_8.peg

3. riboflavin synthase, EC 2.5.1.9
   2 6,7-Dimethyl-8-(1-D-ribityl)lumazine => 4-(1-D-Ribitylamino)-5-aminouracil + Riboflavin  (cytosol)
   Genes: 1105121.3.181_10.peg

4. Riboflavin Kinase, EC 2.7.1.26
   ATP + Riboflavin => ADP + FMN + proton  (cytosol)
   Genes: 1105121.3.1667_19_17.peg

5. FMN Adenylyltransferase, EC 2.7.7.2
   ATP + FMN + proton => Flavin adenine dinucleotide oxidized + Diphosphate  (cytosol)
   Genes: 1105121.3.1667_19_17.peg

6. diaminohydroxyphosphoribosylaminopryrimidine deaminase (25drapp), EC 3.5.4.26
   2,5-Diamino-6-(ribosylamino)-4-(3H)-pyrimidinone 5-phosphate + Water + proton => 5-Amino-6-(5-phosphoribosylamino)uracil + Ammonium  (cytosol)
   Genes: 1105121.3.182_2_5.peg

7. 5-amino-6-(5-phosphoribosylamino)uracil reductase, EC 1.1.1.193
   5-Amino-6-(5-phosphoribosylamino)uracil + proton + Nicotinamide adenine dinucleotide phosphate - reduced => 5-Amino-6-(5-phosphoribitylamino)uracil + Nicotinamide adenine dinucleotide phosphate  (cytosol)
   Genes: 1105121.3.182_2_5.peg

8. Ferroxidase, EC 1.16.3.1
   4 Fe2+ + 4 proton + O2 => 4 Fe3+ + 2 Water  (cytosol)
   Genes: CN44_RS09515

9. GTP cyclohydrolase II, EC 3.5.4.25
   GTP + 3 Water => 2,5-Diamino-6-hydroxy-4-(5-phosphoribosylamino)-pyrimidine + Formate + 2 proton + Diphosphate  (cytosol)
   Genes: 1105121.3.180_6.peg

10. diaminohydroxyphosphoribosylaminopyrimidine deaminase, EC 3.5.4.26
   2,5-Diamino-6-hydroxy-4-(5-phosphoribosylamino)-pyrimidine + Water + proton => 5-Amino-6-(5-phosphoribosylamino)uracil + Ammonium  (cytosol)
   Genes: CN44_RS04175 and CN44_RS04175

11. GTP diphosphokinase, EC 2.7.6.5
   ATP + GTP => AMP + Guanosine 3-diphosphate 5-triphosphate + proton  (cytosol)
   Genes: CN44_RS09835 or CN44_RS11040

Genes: 1105121.3.182_2_5.peg, 1105121.3.180_6.peg, CN44_RS04175, CN44_RS09515, 1105121.3.1667_19_17.peg, CN44_RS09835, CN44_RS11040, 1105121.3.179_8.peg, 1105121.3.181_10.peg